AGORA2 Acinetobacter baumannii MSP4 16: Purine catabolism
Organism: Acinetobacter baumannii MSP4 16
13 reactions and 13 genes.

- 5-amino-1-(5-phospho-D-ribosyl)imidazole-4-carboxylate + H+ -> 5-amino-1-(5-phospho-D-ribosyl)imidazole + CO2 in the cytosol. 5aizc decarboxylase (EC 4.1.1.21), encoded by (G347_RS37970 and G347_RS37975) or G347_RS37975 or G347_RS37970.
- Adenosine + H2O + H+ -> Inosine + Ammonium in the cytosol. Adenosine Deaminase (EC 3.5.4.4), encoded by G347_RS33720 or G347_RS23335.
- Inosine + phosphate <-> Hypoxanthine + alpha-D-Ribose 1-phosphate in the cytosol. Purine-Nucleoside Phosphorylase (Inosine) (EC 2.4.2.1, 2.4.2.15), encoded by G347_RS25125.
- Deoxyinosine + phosphate <-> 2-Deoxy-D-ribose 1-phosphate + Hypoxanthine in the cytosol. Purine-Nucleoside Phosphorylase (Deoxyinosine) (EC 2.4.2.1, 2.4.2.4), encoded by G347_RS25125.
- 2-deoxyadenosine + phosphate <-> 2-Deoxy-D-ribose 1-phosphate + Adenine in the cytosol. Purine-Nucleoside Phosphorylase (Deoxyadenosine) (EC 2.4.2.1), encoded by G347_RS25125.
- Deoxyguanosine + phosphate <-> 2-Deoxy-D-ribose 1-phosphate + Guanine in the cytosol. Purine-Nucleoside Phosphorylase (Deoxyguanosine) (EC 2.4.2.1, 2.4.2.4), encoded by G347_RS25125.
- Guanine + H2O + H+ -> Ammonium + Xanthine in the cytosol. Guanine Deaminase (EC 3.5.4.3), encoded by G347_RS37925.
- 5-Phospho-alpha-D-ribose 1-diphosphate + Xanthine -> Diphosphate + Xanthosine 5-phosphate in the cytosol. xanthine phosphoribosyltransferase (EC 2.4.2.22, 2.4.2.8), encoded by G347_RS37915 or G347_RS37105.
- H2O + NAD+ + Xanthine -> H+ + NADH + Urate in the cytosol. Xanthine:NAD+ Oxidoreductase (EC 1.17.1.4), encoded by G347_RS35720 and G347_RS35720 and G347_RS35725.
- Guanosine + phosphate <-> Guanine + alpha-D-Ribose 1-phosphate in the cytosol. Purine-Nucleoside Phosphorylase (Guanosine) (EC 2.4.2.1, 2.4.2.15), encoded by G347_RS25125.
- allantoate + H2O <-> (-)-Ureidoglycolate + Urea in the cytosol. Allantoate amidinohydrolase (EC 3.5.3.4), encoded by G347_RS25415.
- Allantoin <-> (R)-Allantoin in the cytosol. (S)(+)-Allantoin racemase, encoded by G347_RS24235.
- H2O + IMP -> Inosine + phosphate in the cytosol. 5-Nucleotidase (IMP) (EC 3.1.3.5, 3.1.3.99), encoded by G347_RS29470.

Genes: G347_RS37970, G347_RS37975, G347_RS33720, G347_RS23335, G347_RS25415, G347_RS24235, G347_RS37925, G347_RS29470, G347_RS25125, G347_RS37915, G347_RS37105, G347_RS35720, G347_RS35725